Terpenoid backbone biosynthesis in an organism or community that the file does not name
Subsystem of 1496.2542.PATRIC.KEGGprot.bhi (csbl/cdifficile_diet_interactions), a genome-scale metabolic model of an organism or community that the file does not name. It holds 12 reactions and 14 genes.
The model file names no subsystems; reactions are grouped by the subsystem or pathway that their identifiers have in BiGG, VMH, KEGG or MetaCyc, so a group may be only a fragment of its pathway.
The model names genes by KEGG entries, such as cdc:CD196_1994. These are probably homologs, not this organism's own genes.

reaction | equation | compartment | EC | gene rule | PMID
1-Deoxy-D-xylulose-5-phosphate isomeroreductase | 2-C-methyl-D-erythritol4-phosphate + NADP ⇌ 1-deoxy-D-xylulose5-phosphate + NADPH + H+ | cytosol | 1.1.1.267 | cdc:CD196_1994 or psim:KR76_10670 | -
2-C-methyl-D-erythritol 2,4-cyclodiphosphate synthase | 2-C-methyl-D-erythritol2-4-cyclodiphosphate + CMP → 2-phospho-4--cytidine5-diphospho-2-C-methyl-D-erythritol | cytosol | 4.6.1.12 | cdc:CD196_0049 | -
Cdp-Me Kinase | 4--cytidine5-diphospho-2-C-methyl-D-erythritol + ATP ⇌ ADP + H+ + 2-phospho-4--cytidine5-diphospho-2-C-methyl-D-erythritol | cytosol | 2.7.1.148 | cdf:CD630_35660 | -
(E)-4-hydroxy-3-methylbut-2-en-1-yl-diphosphate:oxidized ferredoxin | 2 H+ + 2-C-methyl-D-erythritol2-4-cyclodiphosphate + 2 Reducedferredoxin ⇌ H2O + 1-Hydroxy-2-methyl-2-butenyl 4-diphosphate + 2 Oxidizedferredoxin | cytosol | 1.17.7.1 | cdc:CD196_1992 | -
(E)-4-hydroxy-3-methylbut-2-en-1-yl diphosphate reductase | 1-Hydroxy-2-methyl-2-butenyl 4-diphosphate + NADH + H+ → DMAPP + H2O + NAD | cytosol | 1.17.1.2 | cdc:CD196_1738 or tfr:BR63_04245 or sth:STH1670 | -
Isopentenylpyrophosphate Isomerase | Isopentenyldiphosphate ⇌ DMAPP | cytosol | 5.3.3.2 | mcol:MCOLE_v1c04920 | -
(2E,6E)-farnesyl diphosphate synthetase | Isopentenyldiphosphate + DMAPP → PPi + H+ + Geranyldiphosphate | cytosol | 2.5.1.1 | cdf:CD630_12050 | -
(2E,6E)-farnesyl diphosphate synthase | Geranyldiphosphate + Isopentenyldiphosphate → PPi + H+ + Farnesyldiphosphate | cytosol | 2.5.1.10 | cdf:CD630_12050 | -
Heppp Synthase | Farnesyldiphosphate + 4 Isopentenyldiphosphate → all-trans-Heptaprenyl diphosphate + 4 PPi + 4 H+ | cytosol | 2.5.1.30 | cdf:CD630_32720 or sth:STH903 | -
Trans,Trans-Farnesyl-Diphosphate:Isopentenyl-Diphosphate Farnesyltranstransferase | Isopentenyldiphosphate + Farnesyldiphosphate → Geranylgeranyl diphosphate + PPi + H+ | cytosol | 2.5.1.29 | cdf:CD630_12050 | -
(E)-4-hydroxy-3-methylbut-2-en-1-yl diphosphate reductase | NADPH + H+ + 1-Hydroxy-2-methyl-2-butenyl 4-diphosphate → Isopentenyldiphosphate + H2O + NADP | cytosol | 1.17.1.2 | cdc:CD196_1738 or tfr:BR63_04245 or sth:STH1670 | -
Di-Trans,Poly-Cis-Decaprenyl-Diphosphate:Isopentenyl-Diphosphate | trans,trans,cis-Geranylgeranyl diphosphate + 7 Isopentenyldiphosphate → 7 PPi + 7 H+ + Bactoprenyl diphosphate | cytosol | 2.5.1.31 | cdf:CD630_27620 or cdf:CD630_21360 | -

Genes: cdc:CD196_1994, psim:KR76_10670, cdc:CD196_0049, cdc:CD196_1738, tfr:BR63_04245, sth:STH1670, cdf:CD630_35660, cdf:CD630_27620, cdf:CD630_21360, mcol:MCOLE_v1c04920, cdf:CD630_32720, sth:STH903, cdf:CD630_12050, cdc:CD196_1992